modelKMX_PH20 (edkerk/pcSecYeastSpecies): Reactions with no subsystem (part 50 of 106)
Organism: an organism or community that the file does not name
17129 reactions and 738 genes.

10589. r_0220_1_rvs_complex_formation
   KLMA 40526 folding => r 0220 1 rvs complex  (cytoplasm)

10590. r_0220_2_fwd_complex_formation
   KLMA 70219 folding => r 0220 2 fwd complex  (cytoplasm)

10591. r_0220_2_rvs_complex_formation
   KLMA 70219 folding => r 0220 2 rvs complex  (cytoplasm)

10592. r_0221_1_fwd_complex_formation
   KLMA 40526 folding => r 0221 1 fwd complex  (cytoplasm)

10593. r_0221_1_rvs_complex_formation
   KLMA 40526 folding => r 0221 1 rvs complex  (cytoplasm)

10594. r_0221_2_fwd_complex_formation
   KLMA 70219 folding => r 0221 2 fwd complex  (cytoplasm)

10595. r_0221_2_rvs_complex_formation
   KLMA 70219 folding => r 0221 2 rvs complex  (cytoplasm)

10596. r_0222_1_fwd_complex_formation
   KLMA 40526 folding => r 0222 1 fwd complex  (cytoplasm)

10597. r_0222_1_rvs_complex_formation
   KLMA 40526 folding => r 0222 1 rvs complex  (cytoplasm)

10598. r_0222_2_fwd_complex_formation
   KLMA 70219 folding => r 0222 2 fwd complex  (cytoplasm)

10599. r_0222_2_rvs_complex_formation
   KLMA 70219 folding => r 0222 2 rvs complex  (cytoplasm)

10600. r_0223_1_fwd_complex_formation
   KLMA 40526 folding => r 0223 1 fwd complex  (cytoplasm)

10601. r_0223_1_rvs_complex_formation
   KLMA 40526 folding => r 0223 1 rvs complex  (cytoplasm)

10602. r_0223_2_fwd_complex_formation
   KLMA 70219 folding => r 0223 2 fwd complex  (cytoplasm)

10603. r_0223_2_rvs_complex_formation
   KLMA 70219 folding => r 0223 2 rvs complex  (cytoplasm)

10604. r_0224_1_fwd_complex_formation
   KLMA 40526 folding => r 0224 1 fwd complex  (cytoplasm)

10605. r_0224_1_rvs_complex_formation
   KLMA 40526 folding => r 0224 1 rvs complex  (cytoplasm)

10606. r_0224_2_fwd_complex_formation
   KLMA 70219 folding => r 0224 2 fwd complex  (cytoplasm)

10607. r_0224_2_rvs_complex_formation
   KLMA 70219 folding => r 0224 2 rvs complex  (cytoplasm)

10608. r_0225_1_fwd_complex_formation
   KLMA 40526 folding => r 0225 1 fwd complex  (cytoplasm)

10609. r_0225_1_rvs_complex_formation
   KLMA 40526 folding => r 0225 1 rvs complex  (cytoplasm)

10610. r_0225_2_fwd_complex_formation
   KLMA 70219 folding => r 0225 2 fwd complex  (cytoplasm)

10611. r_0225_2_rvs_complex_formation
   KLMA 70219 folding => r 0225 2 rvs complex  (cytoplasm)

10612. r_0226_1_fwd_complex_formation
   KLMA 40526 folding => r 0226 1 fwd complex  (cytoplasm)

10613. r_0226_1_rvs_complex_formation
   KLMA 40526 folding => r 0226 1 rvs complex  (cytoplasm)

10614. r_0226_2_fwd_complex_formation
   KLMA 70219 folding => r 0226 2 fwd complex  (cytoplasm)

10615. r_0226_2_rvs_complex_formation
   KLMA 70219 folding => r 0226 2 rvs complex  (cytoplasm)

10616. r_0229_2_complex_formation
   KLMA 40526 folding => r 0229 2 complex  (cytoplasm)

10617. r_0229_3_complex_formation
   KLMA 70219 folding => r 0229 3 complex  (cytoplasm)

10618. r_0230_2_complex_formation
   KLMA 40526 folding => r 0230 2 complex  (cytoplasm)

10619. r_0230_3_complex_formation
   KLMA 70219 folding => r 0230 3 complex  (cytoplasm)

10620. r_0231_1_fwd_complex_formation
   KLMA 40526 folding => r 0231 1 fwd complex  (cytoplasm)

10621. r_0231_1_rvs_complex_formation
   KLMA 40526 folding => r 0231 1 rvs complex  (cytoplasm)

10622. r_0231_2_fwd_complex_formation
   KLMA 70219 folding => r 0231 2 fwd complex  (cytoplasm)

10623. r_0231_2_rvs_complex_formation
   KLMA 70219 folding => r 0231 2 rvs complex  (cytoplasm)

10624. r_0232_1_fwd_complex_formation
   KLMA 40526 folding => r 0232 1 fwd complex  (cytoplasm)

10625. r_0232_1_rvs_complex_formation
   KLMA 40526 folding => r 0232 1 rvs complex  (cytoplasm)

10626. r_0232_2_fwd_complex_formation
   KLMA 70219 folding => r 0232 2 fwd complex  (cytoplasm)

10627. r_0232_2_rvs_complex_formation
   KLMA 70219 folding => r 0232 2 rvs complex  (cytoplasm)

10628. r_0233_1_fwd_complex_formation
   KLMA 40526 folding => r 0233 1 fwd complex  (cytoplasm)

10629. r_0233_1_rvs_complex_formation
   KLMA 40526 folding => r 0233 1 rvs complex  (cytoplasm)

10630. r_0233_2_fwd_complex_formation
   KLMA 70219 folding => r 0233 2 fwd complex  (cytoplasm)

10631. r_0233_2_rvs_complex_formation
   KLMA 70219 folding => r 0233 2 rvs complex  (cytoplasm)

10632. r_0234_1_fwd_complex_formation
   KLMA 40526 folding => r 0234 1 fwd complex  (cytoplasm)

10633. r_0234_1_rvs_complex_formation
   KLMA 40526 folding => r 0234 1 rvs complex  (cytoplasm)

10634. r_0234_2_fwd_complex_formation
   KLMA 70219 folding => r 0234 2 fwd complex  (cytoplasm)

10635. r_0234_2_rvs_complex_formation
   KLMA 70219 folding => r 0234 2 rvs complex  (cytoplasm)

10636. r_0235_1_fwd_complex_formation
   KLMA 40526 folding => r 0235 1 fwd complex  (cytoplasm)

10637. r_0235_1_rvs_complex_formation
   KLMA 40526 folding => r 0235 1 rvs complex  (cytoplasm)

10638. r_0235_2_fwd_complex_formation
   KLMA 70219 folding => r 0235 2 fwd complex  (cytoplasm)

10639. r_0235_2_rvs_complex_formation
   KLMA 70219 folding => r 0235 2 rvs complex  (cytoplasm)

10640. r_0238_2_complex_formation
   KLMA 40526 folding => r 0238 2 complex  (cytoplasm)

10641. r_0238_3_complex_formation
   KLMA 70219 folding => r 0238 3 complex  (cytoplasm)

10642. r_0239_1_fwd_complex_formation
   KLMA 40526 folding => r 0239 1 fwd complex  (cytoplasm)

10643. r_0239_1_rvs_complex_formation
   KLMA 40526 folding => r 0239 1 rvs complex  (cytoplasm)

10644. r_0239_2_fwd_complex_formation
   KLMA 70219 folding => r 0239 2 fwd complex  (cytoplasm)

10645. r_0239_2_rvs_complex_formation
   KLMA 70219 folding => r 0239 2 rvs complex  (cytoplasm)

10646. r_0240_1_fwd_complex_formation
   KLMA 40526 folding => r 0240 1 fwd complex  (cytoplasm)

10647. r_0240_1_rvs_complex_formation
   KLMA 40526 folding => r 0240 1 rvs complex  (cytoplasm)

10648. r_0240_2_fwd_complex_formation
   KLMA 70219 folding => r 0240 2 fwd complex  (cytoplasm)

10649. r_0240_2_rvs_complex_formation
   KLMA 70219 folding => r 0240 2 rvs complex  (cytoplasm)

10650. r_0243_2_complex_formation
   KLMA 40526 folding => r 0243 2 complex  (cytoplasm)

10651. r_0243_3_complex_formation
   KLMA 70219 folding => r 0243 3 complex  (cytoplasm)

10652. r_0244_1_fwd_complex_formation
   KLMA 40526 folding => r 0244 1 fwd complex  (cytoplasm)

10653. r_0244_1_rvs_complex_formation
   KLMA 40526 folding => r 0244 1 rvs complex  (cytoplasm)

10654. r_0244_2_fwd_complex_formation
   KLMA 70219 folding => r 0244 2 fwd complex  (cytoplasm)

10655. r_0244_2_rvs_complex_formation
   KLMA 70219 folding => r 0244 2 rvs complex  (cytoplasm)

10656. r_0245_1_fwd_complex_formation
   KLMA 40526 folding => r 0245 1 fwd complex  (cytoplasm)

10657. r_0245_1_rvs_complex_formation
   KLMA 40526 folding => r 0245 1 rvs complex  (cytoplasm)

10658. r_0245_2_fwd_complex_formation
   KLMA 70219 folding => r 0245 2 fwd complex  (cytoplasm)

10659. r_0245_2_rvs_complex_formation
   KLMA 70219 folding => r 0245 2 rvs complex  (cytoplasm)

10660. r_0248_2_complex_formation
   KLMA 40526 folding => r 0248 2 complex  (cytoplasm)

10661. r_0248_3_complex_formation
   KLMA 70219 folding => r 0248 3 complex  (cytoplasm)

10662. r_0249_1_fwd_complex_formation
   KLMA 40526 folding => r 0249 1 fwd complex  (cytoplasm)

10663. r_0249_1_rvs_complex_formation
   KLMA 40526 folding => r 0249 1 rvs complex  (cytoplasm)

10664. r_0249_2_fwd_complex_formation
   KLMA 70219 folding => r 0249 2 fwd complex  (cytoplasm)

10665. r_0249_2_rvs_complex_formation
   KLMA 70219 folding => r 0249 2 rvs complex  (cytoplasm)

10666. r_0250_1_fwd_complex_formation
   KLMA 40526 folding => r 0250 1 fwd complex  (cytoplasm)

10667. r_0250_1_rvs_complex_formation
   KLMA 40526 folding => r 0250 1 rvs complex  (cytoplasm)

10668. r_0250_2_fwd_complex_formation
   KLMA 70219 folding => r 0250 2 fwd complex  (cytoplasm)

10669. r_0250_2_rvs_complex_formation
   KLMA 70219 folding => r 0250 2 rvs complex  (cytoplasm)

10670. r_0251_1_fwd_complex_formation
   KLMA 40526 folding => r 0251 1 fwd complex  (cytoplasm)

10671. r_0251_1_rvs_complex_formation
   KLMA 40526 folding => r 0251 1 rvs complex  (cytoplasm)

10672. r_0251_2_fwd_complex_formation
   KLMA 70219 folding => r 0251 2 fwd complex  (cytoplasm)

10673. r_0251_2_rvs_complex_formation
   KLMA 70219 folding => r 0251 2 rvs complex  (cytoplasm)

10674. r_0252_1_fwd_complex_formation
   KLMA 40526 folding => r 0252 1 fwd complex  (cytoplasm)

10675. r_0252_1_rvs_complex_formation
   KLMA 40526 folding => r 0252 1 rvs complex  (cytoplasm)

10676. r_0252_2_fwd_complex_formation
   KLMA 70219 folding => r 0252 2 fwd complex  (cytoplasm)

10677. r_0252_2_rvs_complex_formation
   KLMA 70219 folding => r 0252 2 rvs complex  (cytoplasm)

10678. r_0255_2_complex_formation
   KLMA 40526 folding => r 0255 2 complex  (cytoplasm)

10679. r_0255_3_complex_formation
   KLMA 70219 folding => r 0255 3 complex  (cytoplasm)

10680. r_0256_1_fwd_complex_formation
   KLMA 40526 folding => r 0256 1 fwd complex  (cytoplasm)

10681. r_0256_1_rvs_complex_formation
   KLMA 40526 folding => r 0256 1 rvs complex  (cytoplasm)

10682. r_0256_2_fwd_complex_formation
   KLMA 70219 folding => r 0256 2 fwd complex  (cytoplasm)

10683. r_0256_2_rvs_complex_formation
   KLMA 70219 folding => r 0256 2 rvs complex  (cytoplasm)

10684. r_0257_1_fwd_complex_formation
   KLMA 40526 folding => r 0257 1 fwd complex  (cytoplasm)

10685. r_0257_1_rvs_complex_formation
   KLMA 40526 folding => r 0257 1 rvs complex  (cytoplasm)

10686. r_0257_2_fwd_complex_formation
   KLMA 70219 folding => r 0257 2 fwd complex  (cytoplasm)

10687. r_0257_2_rvs_complex_formation
   KLMA 70219 folding => r 0257 2 rvs complex  (cytoplasm)

10688. r_0260_2_complex_formation
   KLMA 70219 folding => r 0260 2 complex  (cytoplasm)

10689. r_0261_complex_formation
   KLMA 70219 folding => r 0261 complex  (cytoplasm)

10690. r_0263_complex_formation
   KLMA 40526 folding => r 0263 complex  (cytoplasm)

10691. r_0264_complex_formation
   KLMA 40526 folding => r 0264 complex  (cytoplasm)

10692. r_0265_complex_formation
   KLMA 40090 folding => r 0265 complex  (cytoplasm)

10693. r_0266_fwd_complex_formation
   KLMA 40526 folding => r 0266 fwd complex  (cytoplasm)

10694. r_0266_rvs_complex_formation
   KLMA 40526 folding => r 0266 rvs complex  (cytoplasm)

10695. r_0268_complex_formation
   KLMA 40526 folding => r 0268 complex  (cytoplasm)

10696. r_0269_complex_formation
   KLMA 40526 folding => r 0269 complex  (cytoplasm)

10697. r_0270_complex_formation
   KLMA 40526 folding => r 0270 complex  (cytoplasm)

10698. r_0271_complex_formation
   KLMA 40526 folding => r 0271 complex  (cytoplasm)

10699. r_0272_fwd_complex_formation
   KLMA 20220 folding => r 0272 fwd complex  (cytoplasm)

10700. r_0272_rvs_complex_formation
   KLMA 20220 folding => r 0272 rvs complex  (cytoplasm)

10701. r_0276_fwd_complex_formation
   KLMA 20220 folding => r 0276 fwd complex  (cytoplasm)

10702. r_0276_rvs_complex_formation
   KLMA 20220 folding => r 0276 rvs complex  (cytoplasm)

10703. r_0277_fwd_complex_formation
   KLMA 20220 folding => r 0277 fwd complex  (cytoplasm)

10704. r_0277_rvs_complex_formation
   KLMA 20220 folding => r 0277 rvs complex  (cytoplasm)

10705. r_0311_complex_formation
   KLMA 60445 folding => r 0311 complex  (cytoplasm)

10706. r_0317_complex_formation
   KLMA 30341 folding => r 0317 complex  (cytoplasm)

10707. r_0318_complex_formation
   KLMA 30671 folding => r 0318 complex  (cytoplasm)

10708. r_0322_complex_formation
   KLMA 40026 folding => r 0322 complex  (cytoplasm)

10709. r_0323_complex_formation
   KLMA 40163 folding => r 0323 complex  (cytoplasm)

10710. r_0335_1_fwd_complex_formation
   KLMA 60006 folding => r 0335 1 fwd complex  (cytoplasm)

10711. r_0335_1_rvs_complex_formation
   KLMA 60006 folding => r 0335 1 rvs complex  (cytoplasm)

10712. r_0335_2_fwd_complex_formation
   KLMA 80180 folding => r 0335 2 fwd complex  (cytoplasm)

10713. r_0335_2_rvs_complex_formation
   KLMA 80180 folding => r 0335 2 rvs complex  (cytoplasm)

10714. r_0336_1_fwd_complex_formation
   KLMA 30577 folding => r 0336 1 fwd complex  (cytoplasm)

10715. r_0336_1_rvs_complex_formation
   KLMA 30577 folding => r 0336 1 rvs complex  (cytoplasm)

10716. r_0336_2_fwd_complex_formation
   KLMA 10683 folding => r 0336 2 fwd complex  (cytoplasm)

10717. r_0336_2_rvs_complex_formation
   KLMA 10683 folding => r 0336 2 rvs complex  (cytoplasm)

10718. r_0336_3_fwd_complex_formation
   KLMA 20619 folding => r 0336 3 fwd complex  (cytoplasm)

10719. r_0336_3_rvs_complex_formation
   KLMA 20619 folding => r 0336 3 rvs complex  (cytoplasm)

10720. r_0336_4_fwd_complex_formation
   KLMA 30016 folding => r 0336 4 fwd complex  (cytoplasm)

10721. r_0336_4_rvs_complex_formation
   KLMA 30016 folding => r 0336 4 rvs complex  (cytoplasm)

10722. r_0340_complex_formation
   KLMA 70183 folding => r 0340 complex  (cytoplasm)

10723. r_0341_complex_formation
   KLMA 80412 folding => r 0341 complex  (cytoplasm)

10724. r_0343_complex_formation
   KLMA 50161 folding => r 0343 complex  (cytoplasm)

10725. r_0344_1_fwd_complex_formation
   KLMA 20619 folding => r 0344 1 fwd complex  (cytoplasm)

10726. r_0344_1_rvs_complex_formation
   KLMA 20619 folding => r 0344 1 rvs complex  (cytoplasm)

10727. r_0344_2_fwd_complex_formation
   KLMA 30016 folding => r 0344 2 fwd complex  (cytoplasm)

10728. r_0344_2_rvs_complex_formation
   KLMA 30016 folding => r 0344 2 rvs complex  (cytoplasm)

10729. r_0345_1_complex_formation
   KLMA 40102 folding => r 0345 1 complex  (cytoplasm)

10730. r_0345_2_complex_formation
   KLMA 40220 folding => r 0345 2 complex  (cytoplasm)

10731. r_0345_3_complex_formation
   KLMA 80306 folding => r 0345 3 complex  (cytoplasm)

10732. r_0345_5_complex_formation
   KLMA 80339 folding => r 0345 5 complex  (cytoplasm)

10733. r_0345_6_complex_formation
   KLMA 60425 folding => r 0345 6 complex  (cytoplasm)

10734. r_0346_complex_formation
   KLMA 50217 folding => r 0346 complex  (cytoplasm)

10735. r_0348_2_complex_formation
   KLMA 60451 folding => r 0348 2 complex  (cytoplasm)

10736. r_0349_2_complex_formation
   KLMA 60413 folding => r 0349 2 complex  (cytoplasm)

10737. r_0349_3_complex_formation
   KLMA 60415 folding => r 0349 3 complex  (cytoplasm)

10738. r_0351_2_complex_formation
   KLMA 60413 folding => r 0351 2 complex  (cytoplasm)

10739. r_0351_3_complex_formation
   KLMA 60415 folding => r 0351 3 complex  (cytoplasm)

10740. r_0358_complex_formation
   KLMA 50492 folding => r 0358 complex  (cytoplasm)

10741. r_0359_1_complex_formation
   KLMA 50022 folding => r 0359 1 complex  (cytoplasm)

10742. r_0360_complex_formation
   KLMA 40231 folding => r 0360 complex  (cytoplasm)

10743. r_0364_complex_formation
   KLMA 50492 folding => r 0364 complex  (cytoplasm)

10744. r_0365_1_fwd_complex_formation
   KLMA 50022 folding => r 0365 1 fwd complex  (cytoplasm)

10745. r_0365_1_rvs_complex_formation
   KLMA 50022 folding => r 0365 1 rvs complex  (cytoplasm)

10746. r_0371_complex_formation
   KLMA 40044 folding => r 0371 complex  (cytoplasm)

10747. r_0372_complex_formation
   KLMA 40231 folding => r 0372 complex  (cytoplasm)

10748. r_0396_complex_formation
   KLMA 40194 folding => r 0396 complex  (cytoplasm)

10749. r_0397_complex_formation
   KLMA 40194 folding => r 0397 complex  (cytoplasm)

10750. r_0399_complex_formation
   KLMA 30009 folding => r 0399 complex  (cytoplasm)

10751. r_0400_1_complex_formation
   KLMA 60006 folding => r 0400 1 complex  (cytoplasm)

10752. r_0400_2_complex_formation
   KLMA 80180 folding => r 0400 2 complex  (cytoplasm)

10753. r_0404_4_complex_formation
   KLMA 20679 folding => r 0404 4 complex  (cytoplasm)

10754. r_0405_3_complex_formation
   KLMA 20679 folding => r 0405 3 complex  (cytoplasm)

10755. r_0406_3_complex_formation
   KLMA 20679 folding => r 0406 3 complex  (cytoplasm)

10756. r_0410_complex_formation
   KLMA 10783 folding => r 0410 complex  (cytoplasm)

10757. r_0411_complex_formation
   KLMA 10783 folding => r 0411 complex  (cytoplasm)

10758. r_0412_fwd_complex_formation
   KLMA 80149 folding => r 0412 fwd complex  (cytoplasm)

10759. r_0412_rvs_complex_formation
   KLMA 80149 folding => r 0412 rvs complex  (cytoplasm)

10760. r_0413_fwd_complex_formation
   KLMA 80149 folding => r 0413 fwd complex  (cytoplasm)

10761. r_0413_rvs_complex_formation
   KLMA 80149 folding => r 0413 rvs complex  (cytoplasm)

10762. r_0414_1_complex_formation
   KLMA 10673 folding => r 0414 1 complex  (cytoplasm)

10763. r_0414_2_complex_formation
   KLMA 20407 folding => r 0414 2 complex  (cytoplasm)

10764. r_0415_1_complex_formation
   KLMA 10673 folding => r 0415 1 complex  (cytoplasm)

10765. r_0415_2_complex_formation
   KLMA 20407 folding => r 0415 2 complex  (cytoplasm)

10766. r_0440_5_complex_formation
   KLMA 50113 folding => r 0440 5 complex  (cytoplasm)

10767. r_0441_2_complex_formation
   KLMA 50113 folding => r 0441 2 complex  (cytoplasm)

10768. r_0442_complex_formation
   KLMA 60219 folding => r 0442 complex  (cytoplasm)

10769. r_0443_complex_formation
   KLMA 30227 folding => r 0443 complex  (cytoplasm)

10770. r_0446_1_complex_formation
   KLMA 20165 folding => r 0446 1 complex  (cytoplasm)

10771. r_0447_complex_formation
   KLMA 70014 folding => r 0447 complex  (cytoplasm)

10772. r_0448_1_complex_formation
   KLMA 30643 folding => r 0448 1 complex  (cytoplasm)

10773. r_0449_1_complex_formation
   KLMA 60427 folding => r 0449 1 complex  (cytoplasm)

10774. r_0449_2_complex_formation
   KLMA 60464 folding => r 0449 2 complex  (cytoplasm)

10775. r_0450_1_complex_formation
   KLMA 40587 folding => r 0450 1 complex  (cytoplasm)

10776. r_0450_3_complex_formation
   KLMA 40502 folding => r 0450 3 complex  (cytoplasm)

10777. r_0451_1_complex_formation
   KLMA 60406 folding => r 0451 1 complex  (cytoplasm)

10778. r_0451_2_complex_formation
   KLMA 30588 folding => r 0451 2 complex  (cytoplasm)

10779. r_0453_fwd_complex_formation
   KLMA 10663 folding => r 0453 fwd complex  (cytoplasm)

10780. r_0453_rvs_complex_formation
   KLMA 10663 folding => r 0453 rvs complex  (cytoplasm)

10781. r_0454_complex_formation
   KLMA 40571 folding => r 0454 complex  (cytoplasm)

10782. r_0455_1_complex_formation
   KLMA 20110 folding => r 0455 1 complex  (cytoplasm)

10783. r_0455_7_complex_formation
   KLMA 40556 folding => r 0455 7 complex  (cytoplasm)

10784. r_0455_8_complex_formation
   KLMA 30071 folding => r 0455 8 complex  (cytoplasm)

10785. r_0456_2_complex_formation
   KLMA 30042 folding => r 0456 2 complex  (cytoplasm)

10786. r_0457_complex_formation
   KLMA 60219 folding => r 0457 complex  (cytoplasm)

10787. r_0458_complex_formation
   KLMA 30227 folding => r 0458 complex  (cytoplasm)

10788. r_0459_complex_formation
   KLMA 10818 folding => r 0459 complex  (cytoplasm)

10789. r_0461_complex_formation
   KLMA 30070 folding => r 0461 complex  (cytoplasm)

10790. r_0462_complex_formation
   KLMA 80061 folding => r 0462 complex  (cytoplasm)

10791. r_0464_2_complex_formation
   KLMA 30042 folding => r 0464 2 complex  (cytoplasm)

10792. r_0467_complex_formation
   KLMA 10505 folding => r 0467 complex  (cytoplasm)

10793. r_0468_complex_formation
   KLMA 30075 folding => r 0468 complex  (cytoplasm)

10794. r_0469_1_complex_formation
   KLMA 30643 folding => r 0469 1 complex  (cytoplasm)

10795. r_0470_fwd_complex_formation
   KLMA 40081 folding => r 0470 fwd complex  (cytoplasm)

10796. r_0470_rvs_complex_formation
   KLMA 40081 folding => r 0470 rvs complex  (cytoplasm)

10797. r_0471_fwd_complex_formation
   KLMA 50183 folding => r 0471 fwd complex  (cytoplasm)

10798. r_0471_rvs_complex_formation
   KLMA 50183 folding => r 0471 rvs complex  (cytoplasm)

10799. r_0472_2_complex_formation
   KLMA 40502 folding => r 0472 2 complex  (cytoplasm)

10800. r_0473_complex_formation
   KLMA 50610 folding => r 0473 complex  (cytoplasm)

10801. r_0474_1_complex_formation
   KLMA 30643 folding => r 0474 1 complex  (cytoplasm)

10802. r_0475_1_complex_formation
   KLMA 40587 folding => r 0475 1 complex  (cytoplasm)

10803. r_0475_3_complex_formation
   KLMA 40502 folding => r 0475 3 complex  (cytoplasm)

10804. r_0478_1_complex_formation
   KLMA 60406 folding => r 0478 1 complex  (cytoplasm)

10805. r_0478_2_complex_formation
   KLMA 30588 folding => r 0478 2 complex  (cytoplasm)

10806. r_0479_complex_formation
   KLMA 10747 folding => r 0479 complex  (cytoplasm)

10807. r_0480_1_fwd_complex_formation
   KLMA 20165 folding => r 0480 1 fwd complex  (cytoplasm)

10808. r_0480_1_rvs_complex_formation
   KLMA 20165 folding => r 0480 1 rvs complex  (cytoplasm)

10809. r_0480_3_fwd_complex_formation
   KLMA 50317 folding => r 0480 3 fwd complex  (cytoplasm)

10810. r_0480_3_rvs_complex_formation
   KLMA 50317 folding => r 0480 3 rvs complex  (cytoplasm)

10811. r_0481_1_complex_formation
   KLMA 30705 folding => r 0481 1 complex  (cytoplasm)

10812. r_0481_2_complex_formation
   KLMA 30405 folding => r 0481 2 complex  (cytoplasm)

10813. r_0482_fwd_complex_formation
   KLMA 70249 folding => r 0482 fwd complex  (cytoplasm)

10814. r_0482_rvs_complex_formation
   KLMA 70249 folding => r 0482 rvs complex  (cytoplasm)

10815. r_0484_complex_formation
   KLMA 50613 folding => r 0484 complex  (cytoplasm)

10816. r_0485_2_complex_formation
   KLMA 30042 folding => r 0485 2 complex  (cytoplasm)

10817. r_0486_fwd_complex_formation
   KLMA 70249 folding => r 0486 fwd complex  (cytoplasm)

10818. r_0486_rvs_complex_formation
   KLMA 70249 folding => r 0486 rvs complex  (cytoplasm)

10819. r_0487_1_complex_formation
   KLMA 30643 folding => r 0487 1 complex  (cytoplasm)

10820. r_0488_complex_formation
   KLMA 70249 folding => r 0488 complex  (cytoplasm)

10821. r_0491_1_complex_formation
   KLMA 30643 folding => r 0491 1 complex  (cytoplasm)

10822. r_0493_2_complex_formation
   KLMA 40502 folding => r 0493 2 complex  (cytoplasm)

10823. r_0494_complex_formation
   KLMA 70249 folding => r 0494 complex  (cytoplasm)

10824. r_0495_complex_formation
   KLMA 70249 folding => r 0495 complex  (cytoplasm)

10825. r_0496_complex_formation
   KLMA 40512 folding => r 0496 complex  (cytoplasm)

10826. r_0498_1_complex_formation
   KLMA 30705 folding => r 0498 1 complex  (cytoplasm)

10827. r_0498_2_complex_formation
   KLMA 30405 folding => r 0498 2 complex  (cytoplasm)

10828. r_0499_complex_formation
   KLMA 70249 folding => r 0499 complex  (cytoplasm)

10829. r_0500_1_complex_formation
   KLMA 30643 folding => r 0500 1 complex  (cytoplasm)

10830. r_0501_2_complex_formation
   KLMA 30042 folding => r 0501 2 complex  (cytoplasm)

10831. r_0502_complex_formation
   KLMA 70249 folding => r 0502 complex  (cytoplasm)

10832. r_0504_2_complex_formation
   KLMA 30042 folding => r 0504 2 complex  (cytoplasm)

10833. r_0505_complex_formation
   KLMA 30697 folding => r 0505 complex  (cytoplasm)

10834. r_0506_complex_formation
   KLMA 30697 folding => r 0506 complex  (cytoplasm)

10835. r_0507_complex_formation
   KLMA 20598 folding => r 0507 complex  (cytoplasm)

10836. r_0508_1_complex_formation
   KLMA 30697 folding => r 0508 1 complex  (cytoplasm)

10837. r_0508_2_complex_formation
   KLMA 30650 folding => r 0508 2 complex  (cytoplasm)

10838. r_0509_complex_formation
   KLMA 40587 folding => r 0509 complex  (cytoplasm)

10839. r_0510_complex_formation
   KLMA 50283 folding => r 0510 complex  (cytoplasm)

10840. r_0511_fwd_complex_formation
   KLMA 30075 folding => r 0511 fwd complex  (cytoplasm)

10841. r_0511_rvs_complex_formation
   KLMA 30075 folding => r 0511 rvs complex  (cytoplasm)

10842. r_0512_complex_formation
   KLMA 40081 folding => r 0512 complex  (cytoplasm)

10843. r_0514_fwd_complex_formation
   KLMA 60206 folding => r 0514 fwd complex  (cytoplasm)

10844. r_0514_rvs_complex_formation
   KLMA 60206 folding => r 0514 rvs complex  (cytoplasm)

10845. r_0519_fwd_complex_formation
   KLMA 10663 folding => r 0519 fwd complex  (cytoplasm)

10846. r_0519_rvs_complex_formation
   KLMA 10663 folding => r 0519 rvs complex  (cytoplasm)

10847. r_0520_fwd_complex_formation
   KLMA 10663 folding => r 0520 fwd complex  (cytoplasm)

10848. r_0520_rvs_complex_formation
   KLMA 10663 folding => r 0520 rvs complex  (cytoplasm)

10849. r_0521_complex_formation
   KLMA 40365 folding => r 0521 complex  (cytoplasm)

10850. r_0522_complex_formation
   KLMA 40365 folding => r 0522 complex  (cytoplasm)

10851. r_0525_1_complex_formation
   KLMA 30643 folding => r 0525 1 complex  (cytoplasm)

10852. r_0526_1_complex_formation
   KLMA 50229 folding => r 0526 1 complex  (cytoplasm)

10853. r_0526_2_complex_formation
   KLMA 60464 folding => r 0526 2 complex  (cytoplasm)

10854. r_0528_1_complex_formation
   KLMA 50229 folding => r 0528 1 complex  (cytoplasm)

10855. r_0528_2_complex_formation
   KLMA 60464 folding => r 0528 2 complex  (cytoplasm)

10856. r_0529_1_complex_formation
   KLMA 50229 folding => r 0529 1 complex  (cytoplasm)

10857. r_0529_2_complex_formation
   KLMA 60464 folding => r 0529 2 complex  (cytoplasm)

10858. r_0533_1_complex_formation
   KLMA 60286 folding + KLMA 80178 folding => r 0533 1 complex  (cytoplasm)

10859. r_0534_1_complex_formation
   KLMA 60286 folding + KLMA 80178 folding => r 0534 1 complex  (cytoplasm)

10860. r_0535_2_complex_formation
   KLMA 30042 folding => r 0535 2 complex  (cytoplasm)

10861. r_0536_1_complex_formation
   KLMA 50229 folding => r 0536 1 complex  (cytoplasm)

10862. r_0536_2_complex_formation
   KLMA 60464 folding => r 0536 2 complex  (cytoplasm)

10863. r_0537_1_complex_formation
   KLMA 30643 folding => r 0537 1 complex  (cytoplasm)

10864. r_0538_1_complex_formation
   KLMA 50229 folding => r 0538 1 complex  (cytoplasm)

10865. r_0538_2_complex_formation
   KLMA 60464 folding => r 0538 2 complex  (cytoplasm)

10866. r_0539_complex_formation
   KLMA 10731 folding => r 0539 complex  (cytoplasm)

10867. r_0540_complex_formation
   KLMA 10735 folding => r 0540 complex  (cytoplasm)

10868. r_0541_1_complex_formation
   KLMA 50229 folding => r 0541 1 complex  (cytoplasm)

10869. r_0541_2_complex_formation
   KLMA 60464 folding => r 0541 2 complex  (cytoplasm)

10870. r_0542_1_complex_formation
   KLMA 50229 folding => r 0542 1 complex  (cytoplasm)

10871. r_0542_2_complex_formation
   KLMA 60464 folding => r 0542 2 complex  (cytoplasm)

10872. r_0543_1_complex_formation
   KLMA 50229 folding => r 0543 1 complex  (cytoplasm)

10873. r_0543_2_complex_formation
   KLMA 60464 folding => r 0543 2 complex  (cytoplasm)

10874. r_0544_complex_formation
   KLMA 80334 folding => r 0544 complex  (cytoplasm)

10875. r_0546_1_complex_formation
   KLMA 60286 folding => r 0546 1 complex  (cytoplasm)

10876. r_0546_2_complex_formation
   KLMA 80178 folding => r 0546 2 complex  (cytoplasm)

10877. r_0547_1_complex_formation
   KLMA 50229 folding => r 0547 1 complex  (cytoplasm)

10878. r_0547_2_complex_formation
   KLMA 60464 folding => r 0547 2 complex  (cytoplasm)

10879. r_0548_1_complex_formation
   KLMA 50229 folding => r 0548 1 complex  (cytoplasm)

10880. r_0548_2_complex_formation
   KLMA 60464 folding => r 0548 2 complex  (cytoplasm)

10881. r_0549_1_complex_formation
   KLMA 30643 folding => r 0549 1 complex  (cytoplasm)

10882. r_0550_complex_formation
   KLMA 20752 folding => r 0550 complex  (cytoplasm)

10883. r_0551_1_complex_formation
   KLMA 30643 folding => r 0551 1 complex  (cytoplasm)

10884. r_0552_fwd_complex_formation
   KLMA 40365 folding => r 0552 fwd complex  (cytoplasm)

10885. r_0552_rvs_complex_formation
   KLMA 40365 folding => r 0552 rvs complex  (cytoplasm)

10886. r_0553_complex_formation
   KLMA 60464 folding => r 0553 complex  (cytoplasm)

10887. r_0554_1_fwd_complex_formation
   KLMA 10832 folding => r 0554 1 fwd complex  (cytoplasm)

10888. r_0554_1_rvs_complex_formation
   KLMA 10832 folding => r 0554 1 rvs complex  (cytoplasm)

10889. r_0555_1_fwd_complex_formation
   KLMA 10731 folding => r 0555 1 fwd complex  (cytoplasm)

10890. r_0555_1_rvs_complex_formation
   KLMA 10731 folding => r 0555 1 rvs complex  (cytoplasm)

10891. r_0555_2_fwd_complex_formation
   KLMA 10587 folding => r 0555 2 fwd complex  (cytoplasm)

10892. r_0555_2_rvs_complex_formation
   KLMA 10587 folding => r 0555 2 rvs complex  (cytoplasm)

10893. r_0556_complex_formation
   KLMA 50565 folding => r 0556 complex  (cytoplasm)

10894. r_0557_1_complex_formation
   KLMA 50229 folding => r 0557 1 complex  (cytoplasm)

10895. r_0557_2_complex_formation
   KLMA 60464 folding => r 0557 2 complex  (cytoplasm)

10896. r_0558_1_fwd_complex_formation
   KLMA 60286 folding => r 0558 1 fwd complex  (cytoplasm)

10897. r_0558_1_rvs_complex_formation
   KLMA 60286 folding => r 0558 1 rvs complex  (cytoplasm)

10898. r_0558_2_fwd_complex_formation
   KLMA 80178 folding => r 0558 2 fwd complex  (cytoplasm)

10899. r_0558_2_rvs_complex_formation
   KLMA 80178 folding => r 0558 2 rvs complex  (cytoplasm)

10900. r_0558_4_fwd_complex_formation
   KLMA 10633 folding => r 0558 4 fwd complex  (cytoplasm)

10901. r_0558_4_rvs_complex_formation
   KLMA 10633 folding => r 0558 4 rvs complex  (cytoplasm)

10902. r_0559_1_complex_formation
   KLMA 60077 folding + KLMA 10682 folding => r 0559 1 complex  (cytoplasm)

10903. r_0559_2_complex_formation
   KLMA 10682 folding => r 0559 2 complex  (cytoplasm)

10904. r_0563_1_complex_formation
   KLMA 50048 folding => r 0563 1 complex  (cytoplasm)

10905. r_0563_2_complex_formation
   KLMA 70170 folding => r 0563 2 complex  (cytoplasm)

10906. r_0563_3_complex_formation
   KLMA 30199 folding => r 0563 3 complex  (cytoplasm)

10907. r_0564_1_complex_formation
   KLMA 50229 folding => r 0564 1 complex  (cytoplasm)

10908. r_0564_2_complex_formation
   KLMA 60464 folding => r 0564 2 complex  (cytoplasm)

10909. r_0566_complex_formation
   KLMA 10663 folding => r 0566 complex  (cytoplasm)

10910. r_0567_complex_formation
   KLMA 10663 folding => r 0567 complex  (cytoplasm)

10911. r_0568_complex_formation
   KLMA 50226 folding => r 0568 complex  (cytoplasm)

10912. r_0570_1_complex_formation
   KLMA 50229 folding => r 0570 1 complex  (cytoplasm)

10913. r_0570_2_complex_formation
   KLMA 60464 folding => r 0570 2 complex  (cytoplasm)

10914. r_0571_1_complex_formation
   KLMA 50229 folding => r 0571 1 complex  (cytoplasm)

10915. r_0571_2_complex_formation
   KLMA 60464 folding => r 0571 2 complex  (cytoplasm)

10916. r_0572_complex_formation
   KLMA 50226 folding => r 0572 complex  (cytoplasm)

10917. r_0573_complex_formation
   KLMA 50459 folding => r 0573 complex  (cytoplasm)

10918. r_0575_1_complex_formation
   KLMA 30643 folding => r 0575 1 complex  (cytoplasm)

10919. r_0576_fwd_complex_formation
   KLMA 10663 folding => r 0576 fwd complex  (cytoplasm)

10920. r_0576_rvs_complex_formation
   KLMA 10663 folding => r 0576 rvs complex  (cytoplasm)

10921. r_0577_1_complex_formation
   KLMA 50229 folding => r 0577 1 complex  (cytoplasm)

10922. r_0577_2_complex_formation
   KLMA 60464 folding => r 0577 2 complex  (cytoplasm)

10923. r_0578_1_complex_formation
   KLMA 50229 folding => r 0578 1 complex  (cytoplasm)

10924. r_0578_2_complex_formation
   KLMA 60464 folding => r 0578 2 complex  (cytoplasm)

10925. r_0579_1_complex_formation
   KLMA 50229 folding => r 0579 1 complex  (cytoplasm)

10926. r_0579_2_complex_formation
   KLMA 60464 folding => r 0579 2 complex  (cytoplasm)

10927. r_0580_1_complex_formation
   KLMA 50229 folding => r 0580 1 complex  (cytoplasm)

10928. r_0580_2_complex_formation
   KLMA 60464 folding => r 0580 2 complex  (cytoplasm)

10929. r_0581_complex_formation
   KLMA 70249 folding => r 0581 complex  (cytoplasm)

10930. r_0582_complex_formation
   KLMA 50565 folding => r 0582 complex  (cytoplasm)

10931. r_0585_complex_formation
   KLMA 50304 folding => r 0585 complex  (cytoplasm)

10932. r_0586_1_complex_formation
   KLMA 20734 folding => r 0586 1 complex  (cytoplasm)

10933. r_0586_2_complex_formation
   KLMA 50019 folding => r 0586 2 complex  (cytoplasm)

10934. r_0587_complex_formation
   KLMA 50019 folding => r 0587 complex  (cytoplasm)

10935. r_0588_complex_formation
   KLMA 70123 folding => r 0588 complex  (cytoplasm)

10936. r_0589_1_complex_formation
   KLMA 70281 folding => r 0589 1 complex  (cytoplasm)

10937. r_0589_2_complex_formation
   KLMA 60286 folding => r 0589 2 complex  (cytoplasm)

10938. r_0589_3_complex_formation
   KLMA 80178 folding => r 0589 3 complex  (cytoplasm)

10939. r_0589_4_complex_formation
   KLMA 20665 folding => r 0589 4 complex  (cytoplasm)

10940. r_0590_complex_formation
   KLMA 30556 folding => r 0590 complex  (cytoplasm)

10941. r_0591_1_fwd_complex_formation
   KLMA 20153 folding => r 0591 1 fwd complex  (cytoplasm)

10942. r_0591_1_rvs_complex_formation
   KLMA 20153 folding => r 0591 1 rvs complex  (cytoplasm)

10943. r_0592_1_fwd_complex_formation
   KLMA 20153 folding => r 0592 1 fwd complex  (cytoplasm)

10944. r_0592_1_rvs_complex_formation
   KLMA 20153 folding => r 0592 1 rvs complex  (cytoplasm)

10945. r_0593_fwd_complex_formation
   KLMA 20304 folding => r 0593 fwd complex  (cytoplasm)

10946. r_0593_rvs_complex_formation
   KLMA 20304 folding => r 0593 rvs complex  (cytoplasm)

10947. r_0594_1_complex_formation
   KLMA 70281 folding => r 0594 1 complex  (cytoplasm)

10948. r_0594_2_complex_formation
   KLMA 20665 folding => r 0594 2 complex  (cytoplasm)

10949. r_0595_complex_formation
   KLMA 50345 folding => r 0595 complex  (cytoplasm)

10950. r_0596_1_complex_formation
   KLMA 70281 folding => r 0596 1 complex  (cytoplasm)

10951. r_0596_2_complex_formation
   KLMA 20665 folding => r 0596 2 complex  (cytoplasm)

10952. r_0599_1_complex_formation
   KLMA 30136 folding => r 0599 1 complex  (cytoplasm)

10953. r_0599_2_complex_formation
   KLMA 60125 folding => r 0599 2 complex  (cytoplasm)

10954. r_0600_1_complex_formation
   KLMA 30136 folding => r 0600 1 complex  (cytoplasm)

10955. r_0600_2_complex_formation
   KLMA 60125 folding => r 0600 2 complex  (cytoplasm)

10956. r_0601_1_complex_formation
   KLMA 30136 folding => r 0601 1 complex  (cytoplasm)

10957. r_0601_2_complex_formation
   KLMA 60125 folding => r 0601 2 complex  (cytoplasm)

10958. r_0602_1_complex_formation
   KLMA 30136 folding => r 0602 1 complex  (cytoplasm)

10959. r_0602_2_complex_formation
   KLMA 60125 folding => r 0602 2 complex  (cytoplasm)

10960. r_0603_complex_formation
   KLMA 20155 folding => r 0603 complex  (cytoplasm)

10961. r_0605_2_fwd_complex_formation
   KLMA 50178 folding => r 0605 2 fwd complex  (cytoplasm)

10962. r_0605_2_rvs_complex_formation
   KLMA 50178 folding => r 0605 2 rvs complex  (cytoplasm)

10963. r_0605_3_fwd_complex_formation
   KLMA 40198 folding => r 0605 3 fwd complex  (cytoplasm)

10964. r_0605_3_rvs_complex_formation
   KLMA 40198 folding => r 0605 3 rvs complex  (cytoplasm)

10965. r_0609_3_fwd_complex_formation
   KLMA 20637 folding => r 0609 3 fwd complex  (cytoplasm)

10966. r_0609_3_rvs_complex_formation
   KLMA 20637 folding => r 0609 3 rvs complex  (cytoplasm)

10967. r_0611_complex_formation
   KLMA 20304 folding => r 0611 complex  (cytoplasm)

10968. r_0612_complex_formation
   KLMA 40342 folding => r 0612 complex  (cytoplasm)

10969. r_0613_complex_formation
   KLMA 60078 folding => r 0613 complex  (cytoplasm)

10970. r_0614_1_fwd_complex_formation
   KLMA 10781 folding => r 0614 1 fwd complex  (cytoplasm)

10971. r_0614_1_rvs_complex_formation
   KLMA 10781 folding => r 0614 1 rvs complex  (cytoplasm)

10972. r_0614_2_fwd_complex_formation
   KLMA 30275 folding => r 0614 2 fwd complex  (cytoplasm)

10973. r_0614_2_rvs_complex_formation
   KLMA 30275 folding => r 0614 2 rvs complex  (cytoplasm)

10974. r_0616_2_fwd_complex_formation
   KLMA 20305 folding => r 0616 2 fwd complex  (cytoplasm)

10975. r_0616_2_rvs_complex_formation
   KLMA 20305 folding => r 0616 2 rvs complex  (cytoplasm)

10976. r_0617_2_fwd_complex_formation
   KLMA 20305 folding => r 0617 2 fwd complex  (cytoplasm)

10977. r_0617_2_rvs_complex_formation
   KLMA 20305 folding => r 0617 2 rvs complex  (cytoplasm)

10978. r_0620_1_complex_formation
   KLMA 20354 folding => r 0620 1 complex  (cytoplasm)

10979. r_0620_2_complex_formation
   KLMA 80406 folding => r 0620 2 complex  (cytoplasm)

10980. r_0621_complex_formation
   KLMA 20288 folding => r 0621 complex  (cytoplasm)

10981. r_0625_complex_formation
   KLMA 30491 folding => r 0625 complex  (cytoplasm)

10982. r_0626_complex_formation
   KLMA 30477 folding => r 0626 complex  (cytoplasm)

10983. r_0627_complex_formation
   KLMA 20086 folding => r 0627 complex  (cytoplasm)

10984. r_0634_complex_formation
   KLMA 50503 folding => r 0634 complex  (cytoplasm)

10985. r_0635_complex_formation
   KLMA 20046 folding => r 0635 complex  (cytoplasm)

10986. r_0639_1_fwd_complex_formation
   KLMA 10781 folding => r 0639 1 fwd complex  (cytoplasm)

10987. r_0639_1_rvs_complex_formation
   KLMA 10781 folding => r 0639 1 rvs complex  (cytoplasm)

10988. r_0639_2_fwd_complex_formation
   KLMA 30275 folding => r 0639 2 fwd complex  (cytoplasm)

10989. r_0639_2_rvs_complex_formation
   KLMA 30275 folding => r 0639 2 rvs complex  (cytoplasm)

10990. r_0640_1_fwd_complex_formation
   KLMA 40102 folding => r 0640 1 fwd complex  (cytoplasm)

10991. r_0640_1_rvs_complex_formation
   KLMA 40102 folding => r 0640 1 rvs complex  (cytoplasm)

10992. r_0640_2_fwd_complex_formation
   KLMA 40220 folding => r 0640 2 fwd complex  (cytoplasm)

10993. r_0640_2_rvs_complex_formation
   KLMA 40220 folding => r 0640 2 rvs complex  (cytoplasm)

10994. r_0640_3_fwd_complex_formation
   KLMA 80306 folding => r 0640 3 fwd complex  (cytoplasm)

10995. r_0640_3_rvs_complex_formation
   KLMA 80306 folding => r 0640 3 rvs complex  (cytoplasm)

10996. r_0640_6_fwd_complex_formation
   KLMA 50315 folding => r 0640 6 fwd complex  (cytoplasm)

10997. r_0640_6_rvs_complex_formation
   KLMA 50315 folding => r 0640 6 rvs complex  (cytoplasm)

10998. r_0641_1_fwd_complex_formation
   KLMA 40102 folding => r 0641 1 fwd complex  (cytoplasm)

10999. r_0641_1_rvs_complex_formation
   KLMA 40102 folding => r 0641 1 rvs complex  (cytoplasm)

11000. r_0641_2_fwd_complex_formation
   KLMA 40220 folding => r 0641 2 fwd complex  (cytoplasm)

11001. r_0641_2_rvs_complex_formation
   KLMA 40220 folding => r 0641 2 rvs complex  (cytoplasm)

11002. r_0641_3_fwd_complex_formation
   KLMA 80306 folding => r 0641 3 fwd complex  (cytoplasm)